Cardiolipin Biosynthesis CL(18:2(9Z,11Z)/18:2(9Z,12Z)/16:1(9Z)/18:2(9Z,12Z)) (SMP0216564)

Organism: Homo sapiens
Category: Metabolite Pathway / Metabolic

Summary:
Cardiolipin (CL) is an important component of the inner mitochondrial membrane where it constitutes about 20% of the total lipid composition. It is essential for the optimal function of numerous enzymes that are involved in mitochondrial energy metabolism (Wikipedia). Cardiolipin biosynthesis occurs mainly in the mitochondria, but there also exists an alternative synthesis route for CDP-diacylglycerol that takes place in the endoplasmic reticulum. This second route may supplement this pathway. All membrane-localized enzymes are coloured dark green in the image. First, dihydroxyacetone phosphate (or glycerone phosphate) from glycolysis is used by the cytosolic enzyme glycerol-3-phosphate dehydrogenase [NAD(+)] to synthesize sn-glycerol 3-phosphate. Second, the mitochondrial outer membrane enzyme glycerol-3-phosphate acyltransferase esterifies an acyl-group to the sn-1 position of sn-glycerol 3-phosphate to form 1-acyl-sn-glycerol 3-phosphate (lysophosphatidic acid or LPA). Third, the enzyme 1-acyl-sn-glycerol-3-phosphate acyltransferase converts LPA into phosphatidic acid (PA or 1,2-diacyl-sn-glycerol 3-phosphate) by esterifying an acyl-group to the sn-2 position of the glycerol backbone. PA is then transferred to the inner mitochondrial membrane to continue cardiolipin synthesis. Fourth, magnesium-dependent phosphatidate cytidylyltransferase catalyzes the conversion of PA into CDP-diacylglycerol. Fifth, CDP-diacylglycerol--glycerol-3-phosphate 3-phosphatidyltransferase synthesizes phosphatidylglycerophosphate (PGP). Sixth, phosphatidylglycerophosphatase and protein-tyrosine phosphatase dephosphorylates PGP to form phosphatidylglycerol (PG). Last, cardiolipin synthase catalyzes the synthesis of cardiolipin by transferring a phosphatidyl group from a second CDP-diacylglycerol to PG. It requires a divalent metal cation cofactor.

References:
PMID 16678169, PMID 21173190, PMID 22409430, PMID 18238778, PMID 24549054, PMID 7772607, PMID 14702039, PMID 17974005